AGORA2 Enterococcus faecium 9931110 4, a genome-scale metabolic model of Enterococcus faecium 9931110 4: subsystems with one or two reactions

Benzoate degradation
- 2-Hydroxymuconate <-> 4-Oxalocrotonate in the cytosol. 4-oxalocrotonate tautomerase (EC 5.3.2.6), encoded by SI1_RS13330.
- 2-Carboxy-2,5-dihydro-5-oxofuran-2-acetate + proton -> 5-Oxo-4,5-dihydrofuran-2-acetate + Carbon dioxide in the cytosol. 4-carboxymuconolactone decarboxylase (EC 4.1.1.44), encoded by SI1_RS07845.

Butanoate metabolism
- (S)-2-Acetolactate + proton -> (R)-Acetoin + Carbon dioxide in the cytosol. acetolactate decarboxylase (EC 4.1.1.5), encoded by SI1_RS07710.
- (R)-Acetoin + Coenzyme A + Nicotinamide adenine dinucleotide <-> Acetaldehyde + Acetyl-CoA + proton + Nicotinamide adenine dinucleotide - reduced in the cytosol. acetoin dehydrogenase complex (EC 2.3.1.190), no gene assigned.

Fatty acid oxidation
- acyl carrier protein + Acetyl-CoA <-> Acetyl-ACP + Coenzyme A in the cytosol. Acetyl Coenzyme A Acp Transacylase (EC 2.3.1.38), encoded by SI1_RS13220 and SI1_RS13240.
- acyl carrier protein + Malonyl-CoA <-> Coenzyme A + Malonyl-[acyl-carrier protein] in the cytosol. Malonyl Coenzyme A-Acp Transacylase (EC 2.3.1.85), encoded by SI1_RS13230 or SI1_RS04870.

Phosphonate and phosphinate metabolism
- (2-Aminoethyl)phosphonate + Pyruvate -> L-alanine + Phosphonoacetaldehyde in the cytosol. 2 aminoethylphosphonate pyruvate transaminase (EC 2.6.1.37), encoded by SI1_RS08240.

Biotin metabolism
- Holocarboxylase (biotin covalent bound to Lys residue of apoC) + ATP + Bicarbonate -> ADP + Carboxybiotin-carboxyl-carrier protein + proton + hydrogenphosphate in the cytosol. biotin-carboxyl-carrier-protein:carbon-dioxide ligase (ADP-forming), encoded by SI1_RS13245 and unknown gene and SI1_RS11535 and SI1_RS13255.

Heme synthesis
- Coproporphyrinogen III + 2 proton + O2 -> 2 Carbon dioxide + 2 Water + Protoporphyrinogen IX in the cytosol. Coproporphyrinogen Oxidase (O2 Required) (EC 1.3.3.3), encoded by SI1_RS08410.

Nucleotide sugar metabolism
- dTTP + D-Glucose 1-phosphate + proton -> dTDP-glucose(2-) + Diphosphate in the cytosol. Glucose-1-Phosphate Thymidylyltransferase (EC 2.7.7.24), encoded by SI1_RS12935.
- dTDP-glucose(2-) -> dTDP-4-dehydro-6-deoxy-alpha-D-glucose(2-) + Water in the cytosol. DTDPglucose 4, 6-Dehydratase (EC 4.2.1.46), encoded by SI1_RS13005 or SI1_RS12945.

Urea cycle
- L-Glutamate 5-semialdehyde -> 1-Pyrroline-5-carboxylate + Water + proton in the cytosol. L-Glutamate 5-Semialdehyde Dehydratase (Spontaneous), no gene assigned.
- Carbamoyl phosphate + Ornithine <-> L-citrulline + proton + hydrogenphosphate in the cytosol. ornithine carbamoyltransferase (EC 2.1.3.3), encoded by 1157441.3.1041_21.peg.

Heparan sulfate degradation
- Water + Lactulose -> D-Fructose + D-Galactose in the cytosol. B-galactosidase (Lactulose), encoded by 1157441.3.1132_13.peg or 1157441.3.1133_14.peg.

tRNA Charging
- ATP + L-glutamate + tRNA (Glu) -> AMP + L-Glutamyl-tRNA(Glu) + Diphosphate in the cytosol. Glutamyl-tRNA synthetase (EC 6.1.1.17), encoded by SI1_RS11845.

Miscellaneous
- Carbon dioxide + Water <-> proton + Bicarbonate in the cytosol. Carboxylic Acid Dissociation (EC 4.2.1.1), no gene assigned.

Histidine metabolism
- Water + L-Histidinol phosphate -> L-Histidinol + hydrogenphosphate in the cytosol. histidinol-phosphatase (EC 3.1.3.15), encoded by 1157441.3.2156_11.peg.

Selenoamino acid metabolism
- Water + selenomethionine <-> 2-Oxobutanoate + Methaneselenol + Ammonium in the cytosol. Cystathionine Gamma-Lyase (EC 4.4.1.1), encoded by 1157441.3.447.peg.

Biosynthesis of siderophore group nonribosomal peptides
- Water + Isochorismate -> 2,3-Dihydro-2,3-dihydroxybenzoate + Pyruvate in the cytosol. isochorismatase (EC 3.3.2.1), encoded by SI1_RS09095 or SI1_RS05625.

Others
- Malonate + proton -> Acetate + Carbon dioxide in the cytosol. Malonate decarboxylase (EC 4.1.1.89), encoded by SI1_RS04890 and unknown gene and SI1_RS04880 and unknown genes and SI1_RS04885 and SI1_RS04875.
- Water + Peptide-L-methionine + Oxidized thioredoxin <-> Peptide-L-methionine (R)-S-oxide + Reduced thioredoxin in the cytosol. Peptide-methionine thioredoxin-disulfide S-oxidoreductase, encoded by SI1_RS04065.

Aminophosphonate metabolism
- Water + Phosphonoacetaldehyde -> Acetaldehyde + hydrogenphosphate in the cytosol. phosphonoacetaldehyde hydrolase (EC 3.11.1.1), encoded by SI1_RS08235.

Oxidative phosphorylation
- Water + Diphosphate -> proton + 2 hydrogenphosphate in the cytosol. Inorganic Diphosphatase (EC 3.6.1.1), encoded by SI1_RS10790.

Lipoate metabolism
- ATP + Lipoate <-> lipoyl-AMP(1-) + Diphosphate in the cytosol. RE1944 (EC 2.3.1.65), encoded by SI1_RS12575.

ROS detoxification
- 2 proton + 2 superoxide -> Hydrogen peroxide + O2 in the cytosol. Superoxide Dismutase (EC 1.15.1.1), encoded by SI1_RS13100.
- Hydrogen peroxide + Reduced thioredoxin -> 2 Water + Oxidized thioredoxin in the cytosol. hydrogen peroxide reductase (thioredoxin) (EC 1.11.1.7), encoded by SI1_RS06610.

Lipopolysaccharide biosynthesis
- dTDP-4-dehydro-6-deoxy-L-mannose(2-) + proton + Nicotinamide adenine dinucleotide phosphate - reduced <-> dTDP-L-rhamnose + Nicotinamide adenine dinucleotide phosphate in the cytosol. dTDP-4-dehydrorhamnose reductase, reversible (EC 1.1.1.133), encoded by SI1_RS12950.

Sulfur metabolism
- proton + Nicotinamide adenine dinucleotide phosphate - reduced + Oxidized thioredoxin <-> Nicotinamide adenine dinucleotide phosphate + Reduced thioredoxin in the cytosol. Thioredoxin reductase (EC 1.8.1.9), encoded by SI1_RS07150 or SI1_RS14315.

Glyoxylate and dicarboxylate metabolism
- 2-Hydroxy-3-oxopropanoate + proton + Nicotinamide adenine dinucleotide - reduced -> D-glycerate + Nicotinamide adenine dinucleotide in the cytosol. tartronate semialdehyde reductase irreversible, encoded by SI1_RS13200.
- 2-Hydroxy-3-oxopropanoate + proton + Nicotinamide adenine dinucleotide phosphate - reduced <-> D-glycerate + Nicotinamide adenine dinucleotide phosphate in the cytosol. tartronate semialdehyde reductase, NADP (EC 1.1.1.60), encoded by SI1_RS13200.

Unassigned
- ATP + D-glycerate -> 3-Phospho-D-glycerate + ADP + proton in the cytosol. ATP:(R)-Glycerate 3-Phosphotransferase Ec:2.7.1.31, encoded by SI1_RS08745 or SI1_RS11615 or SI1_RS06205.